One subsystem of SRR9221938.asm1 (Gibbons-Lab/2021_microbiome_course_data), a genome-scale metabolic model of an organism or community that the file does not name: 3 reactions and 7 genes.
The model file names no subsystems; reactions are grouped by the subsystem or pathway that their identifiers have in BiGG, VMH, KEGG or MetaCyc, so a group may be only a fragment of its pathway.

1. Alcohol dehydrogenase  glycerol  NADP, EC 1.1.1.2, 1.1.1.21, 1.1.1.372, 1.1.1.72
   D-Glyceraldehyde + H+ + NADPH <=> Glycerol + NADP+  (cytosol)
   Genes: k141_147_19 or k141_197_70 or k141_204_55

2. Glycerol dehydratase, EC 4.2.1.30
   Glycerol => 3-Hydroxypropanal + H2O  (cytosol)
   Genes: k141_178_95 and k141_178_96 and k141_178_97

3. D-Glyceraldehyde dehydrogenase, EC 1.2.1.3
   D-Glyceraldehyde + H2O + NAD+ => (R)-Glycerate + 2 H+ + NADH  (cytosol)
   Genes: k141_24_8

Subsystem: Glycerolipid metabolism